Pelotomaculum_0 (cgj-tang/MAMBO_MCMC_run): Peptidoglycan biosynthesis
Organism: Pelotomaculum thermopropionicum SI
7 reactions and 10 genes.
The model file names no subsystems; reactions are grouped by the subsystem or pathway that their identifiers have in BiGG, VMH, KEGG or MetaCyc, so a group may be only a fragment of its pathway.

reaction | equation | compartment | EC | gene rule | PMID
rxn02009_c0: UDP N acetylmuramoyl L alanyl D glutamate L lysine gamma ligase ADP forming | ATP + L-Lysine + UDP-N-acetylmuramoyl-L-alanyl-D-glutamate <-> ADP + Phosphate + H+ + UDP-N-acetylmuramoyl-L-alanyl-D-glutamyl-L-lysine | cytosol_0 | 6.3.2.7 | fig|370438.4.peg.2979 | -
rxn03901_c0: Undecaprenyl-diphosphate phosphohydrolase | H2O + Bactoprenyl diphosphate -> Phosphate + 2 H+ + Undecaprenylphosphate | cytosol_0 | 3.6.1.27 | fig|370438.4.peg.1454 | -
rxn03903_c0: UDPMurAcoyl L Ala D gamma Glu L Lys D Ala D Ala undecaprenyl phosphate phospho N acetylmuramoyl pentapeptide transferase | Undecaprenylphosphate + UDPMurAc(oyl-L-Ala-D-gamma-Glu-L-Lys-D-Ala-D-Ala) <-> UMP + MurAc(oyl-L-Ala-D-gamma-Glu-L-Lys-D-Ala-D-Ala)-diphospho- undecaprenol | cytosol_0 | 2.7.8.13 | fig|370438.4.peg.2095 | -
rxn03904_c0: UDP N acetylmuramoyl L alanyl gamma D glutamyl meso 2 6 diaminopimeloyl D alanyl D alanine undecaprenyl phosphate phospho N acetylmuramoyl pentapeptide transferase | Undecaprenylphosphate + UDP-N-acetylmuramoyl-L-alanyl-D-glutamyl-6-carboxy-L-lysyl-D-alanyl- D-alanine <-> UMP + Undecaprenyl-diphospho-N-acetylmuramoyl-L-alanyl-D-glutamyl-meso-2-6-diaminopimeloyl-D-alanyl-D-alanine | cytosol_0 | 2.7.8.13 | fig|370438.4.peg.2095 | -
rxn03408_c0: UDP N acetyl D glucosamine undecaprenyl diphospho N acetylmuramoyl L alanyl gamma D glutamyl meso 2 6 diaminopimeloyl D alanyl D alanine 4 beta N acetylglucosaminlytransferase | UDP-N-acetylglucosamine + Undecaprenyl-diphospho-N-acetylmuramoyl-L-alanyl-D-glutamyl-meso-2-6-diaminopimeloyl-D-alanyl-D-alanine <-> UDP + Undecaprenyl-diphospho-N-acetylmuramoyl--N-acetylglucosamine-L-ala-D-glu-meso-2-6-diaminopimeloyl-D-ala-D-ala | cytosol_0 | 2.4.1.227 | fig|370438.4.peg.2092 | -
rxn03933_c0: UDP N acetyl D glucosamine N acetyl alpha D muramyloyl L Ala gamma D Glu L Lys D Ala D Ala diphosphoundecaprenol 4 beta N acetylglucosaminlytransferase | UDP-N-acetylglucosamine + MurAc(oyl-L-Ala-D-gamma-Glu-L-Lys-D-Ala-D-Ala)-diphospho- undecaprenol <-> UDP + Undecaprenyl-diphospho-N-acetylmuramoyl-(N-acetylglucosamine)-L-alanyl-gamma-D-glutamyl-L-lysyl-D-alanyl-D-alanine | cytosol_0 | 2.4.1.227 | fig|370438.4.peg.2092 | -
rxn03407_c0: Undecaprenyl diphospho N acetylmuramoyl N acetylglucosamine L alanyl gamma D glutamyl L lysyl D alanyl D alanine ammonia ligase ADP forming | ATP + NH3 + Undecaprenyl-diphospho-N-acetylmuramoyl-(N-acetylglucosamine)-L-alanyl-gamma-D-glutamyl-L-lysyl-D-alanyl-D-alanine -> ADP + Phosphate + H+ + Undecaprenyl-diphospho-N-acetylmuramoyl-(N-acetylglucosamine)-L-alanyl-D-isoglutaminyl-L-lysyl-D-alanyl-D-alanine | cytosol_0 | 6.3.5.- | (fig|370438.4.peg.830) or (fig|370438.4.peg.57) or (fig|370438.4.peg.831) or (fig|370438.4.peg.1025) or (fig|370438.4.peg.827) or (fig|370438.4.peg.832) | -